Path2Models BMID000000142027: Sulfur metabolism
Organism: Marinitoga piezophila (strain DSM 14283 / JCM 11233 / KA3)
2 reactions and 3 genes.
The model assigns no subsystems; reactions are grouped by the KEGG pathway of their KEGG reaction, so a group may be only a fragment of its pathway. Arrows are two-way because the pipeline did not curate directions.

1. O3-acetyl-L-serine:hydrogen-sulfide 2-amino-2-carboxyethyltransferase (MNXR30965_i), EC 2.5.1.47, 2.5.1.49, 2.5.1.65, 4.2.99.8
   acetate + L-cysteine zwitterion ⇌ O-acetyl-L-serine zwitterion + hydrogen sulfide  (intracellular)
   Genes: MetaCyc_GI5V_959_MONOMER or MetaCyc_GI5V_1110_MONOMER or MetaCyc_GI5V_1535_MONOMER

2. acetyl-CoA:L-serine O-acetyltransferase (MNXR4808_i), EC 2.3.1.30
   CoA + O-acetyl-L-serine zwitterion ⇌ acetyl-CoA(4-) + L-serine  (intracellular)